Exchange/demand reaction in Lachnospiraceae bacterium 6 1 63FAA
Subsystem of AGORA2 Lachnospiraceae bacterium 6 1 63FAA, a genome-scale metabolic model of Lachnospiraceae bacterium 6 1 63FAA, version 2.01. It holds 114 reactions and 109 genes.
Reactions are grouped by the subsystem they have in other AGORA2 strains.

- ATP + H2O => ADP + H+ + phosphate in the cytoplasm. Demand for ATP, Cytosolic, no gene assigned. MetaNetX MNXR892.
- => DNA replication in the cytoplasm. DNA replication, encoded by HMPREF0992_RS09565 and HMPREF0992_RS09560 and unknown gene and HMPREF0992_RS02115 and HMPREF0992_RS00610 and (HMPREF0992_RS07295 or HMPREF0992_RS03420 or HMPREF0992_RS07695 or HMPREF0992_RS07100) and HMPREF0992_RS06535 and HMPREF0992_RS13020 and HMPREF0992_RS07925 and unknown gene and (HMPREF0992_RS04400 or HMPREF0992_RS00865 or HMPREF0992_RS08275) and (HMPREF0992_RS05105 or HMPREF0992_RS07945) and HMPREF0992_RS00310 and HMPREF0992_RS08680 and HMPREF0992_RS12185 and (HMPREF0992_RS11990 or HMPREF0992_RS01880 or HMPREF0992_RS11655) and HMPREF0992_RS13120 and unknown gene and HMPREF0992_RS06865 and (HMPREF0992_RS05100 or HMPREF0992_RS07950) and unknown gene and HMPREF0992_RS07930 and HMPREF0992_RS02735.
- => Protein biosynthesis in the cytoplasm. Protein biosynthesis, encoded by HMPREF0992_RS05210 and HMPREF0992_RS03585 and HMPREF0992_RS03590 and HMPREF0992_RS09740 and HMPREF0992_RS03690 and HMPREF0992_RS07410 and HMPREF0992_RS03570 and HMPREF0992_RS08260 and HMPREF0992_RS00125 and HMPREF0992_RS05560 and HMPREF0992_RS03640 and HMPREF0992_RS07425 and HMPREF0992_RS03680 and HMPREF0992_RS03715 and HMPREF0992_RS05255 and HMPREF0992_RS00360 and HMPREF0992_RS06765 and HMPREF0992_RS09355 and HMPREF0992_RS03660 and HMPREF0992_RS03580 and HMPREF0992_RS08270 and HMPREF0992_RS03675 and HMPREF0992_RS03655 and HMPREF0992_RS03630 and HMPREF0992_RS06650 and HMPREF0992_RS07920 and HMPREF0992_RS07445 and unknown gene and HMPREF0992_RS04040 and HMPREF0992_RS03625 and HMPREF0992_RS03665 and HMPREF0992_RS09520 and (HMPREF0992_RS07235 or HMPREF0992_RS07060) and HMPREF0992_RS06195 and HMPREF0992_RS03720 and HMPREF0992_RS02105 and HMPREF0992_RS03650 and HMPREF0992_RS08280 and HMPREF0992_RS05535 and HMPREF0992_RS03700 and unknown gene and HMPREF0992_RS09700 and HMPREF0992_RS03825 and HMPREF0992_RS06950 and unknown gene and HMPREF0992_RS00145 and unknown gene and HMPREF0992_RS03670 and HMPREF0992_RS06190 and HMPREF0992_RS03645 and HMPREF0992_RS03705 and HMPREF0992_RS09590 and unknown gene and HMPREF0992_RS03710 and HMPREF0992_RS05590 and unknown gene and HMPREF0992_RS03635 and HMPREF0992_RS01885 and HMPREF0992_RS03345 and HMPREF0992_RS06760 and HMPREF0992_RS03685 and unknown gene and HMPREF0992_RS03725 and HMPREF0992_RS06835 and HMPREF0992_RS12180 and HMPREF0992_RS03595 and HMPREF0992_RS09745 and HMPREF0992_RS06830 and HMPREF0992_RS09595 and HMPREF0992_RS05595 and HMPREF0992_RS07840 and HMPREF0992_RS05035 and HMPREF0992_RS00555 and HMPREF0992_RS04035 and HMPREF0992_RS00545 and HMPREF0992_RS03330 and HMPREF0992_RS03695.
- => RNA transcription in the cytoplasm. RNA transcription, encoded by HMPREF0992_RS06795 and HMPREF0992_RS07915 and unknown gene and HMPREF0992_RS03575 and HMPREF0992_RS08695 and (HMPREF0992_RS00605 or HMPREF0992_RS11880) and HMPREF0992_RS06800 and unknown gene and HMPREF0992_RS05085 and HMPREF0992_RS00130 and HMPREF0992_RS00315 and unknown genes.
Boundary reactions, cytoplasm, leaves the system: 4-Hydroxy-benzyl alcohol; 5-deoxyribose.
Boundary reactions, cytoplasm, both ways: 4,5-dihydroxy-2,3-pentanedione; Produced biomass; Peptidoglycan polymer (n-1 subunits).
Boundary reactions, extracellular, both ways: meso-2,6-Diaminoheptanedioate; Acetate; N-acetyl-D-glucosamine; Adenosylcobalamin; L-alanyl-L-aspartate; L-alanyl-L-glutamine; L-alanyl-L-glutamate; L-alanylglycine; L-alanyl-L-histidine; L-alanyl-L-leucine; L-alanyl-L-threonine; L-arabinose; Arbutin; Arsenobetaine; Biotin; calcium(2+); Cob(I)alamin; Cob(II)alamin; Cadmium; L-cysteinylglycine; Choline; Chloride; Carbon dioxide; Co2+; chromate; Cu2+; Dextrin; Gemcitabine; 2,2-Difluorodeoxyuridine; 2-deoxy-D-ribose; Fe2+; Fe3+; Formate; D-Fructose; Fumarate; D-Galactose; galactitol; D-Glucosamine; glycolaldehyde; D-glucose; L-glutamate; Glycine; Glycyl-L-asparagine; Glycyl-L-aspartate; glycine betaine; Glycerol 3-phosphate; Gly-Cys; Glycyl-L-glutamine; Glycyl-L-glutamate; Glycylleucine; Glycyl-L-methionine; Glycylphenylalanine; Glycylproline; Glycyl-L-tyrosine; proton; Water; Hg2+; L-histidine; Hypoxanthine; L-isoleucine; potassium; D-lactate; Lactulose; L-leucine; Maltose; Maltohexaose; maltotriose; D-Mannose; mannotriose (beta-1,4); Melibiose; L-methionine; L-methionyl-L-alanine; magnesium; Mn2+; D-Mannitol; Menaquinone 7; Sodium; Ammonium; Nitrate; O2; Lead; L-phenylalanine; Protoheme; hydrogenphosphate; (R)-Pantothenate; Putrescine; Ubiquinone-8; D-ribose; Riboflavin; Salicin; D-glucitol; L-serine; Siroheme; sulfate; Spermidine; Succinate; Sucrose; Taurine; Trehalose; L-tryptophan; L-tyrosine; uracil; L-valine; aldehydo-D-xylose; Zinc.